AGORA2 Escherichia coli M863: Thiamine metabolism
Organism: Escherichia coli M863
15 reactions and 21 genes.

1. 4-amino-5-hydroxymethyl-2-methylpyrimidine synthetase
   5-amino-1-(5-phospho-D-ribosyl)imidazole + Water => 4-Amino-5-hydroxymethyl-2-methylpyrimidine + glycolaldehyde + 0.5 O2 + hydrogenphosphate  (cytosol)
   Genes: ERJG_RS00780
   MetaNetX MNXR80464

2. hydroxymethylpyrimidine kinase (ATP), EC 2.7.1.49
   4-Amino-5-hydroxymethyl-2-methylpyrimidine + ATP => 4-Amino-2-methyl-5-phosphomethylpyrimidine + ADP + proton  (cytosol)
   Genes: ERJG_RS21265
   MetaNetX MNXR2985

3. phosphomethylpyrimidine kinase, EC 2.7.4.7
   4-Amino-2-methyl-5-phosphomethylpyrimidine + ATP => 2-Methyl-4-amino-5-hydroxymethylpyrimidine diphosphate + ADP  (cytosol)
   Genes: 656420.3.562_18.peg
   MetaNetX MNXR69768

4. thiamine-phosphate diphosphorylase, EC 2.5.1.3
   2-Methyl-4-amino-5-hydroxymethylpyrimidine diphosphate + 4-Methyl-5-(2-phosphoethyl)-thiazole + proton => Diphosphate + Thiamin monophosphate  (cytosol)
   Genes: ERJG_RS00775
   MetaNetX MNXR55960

5. Thiamin Phosphatase, EC 3.1.3.1, 3.1.3.100, 3.1.3.2
   Water + Thiamin monophosphate => hydrogenphosphate + Thiamin  (cytosol)
   Genes: WP_001309561.1
   KEGG R02135; MetaNetX MNXR104823

6. thiamine kinase, EC 2.7.1.89
   ATP + Thiamin => ADP + proton + Thiamin monophosphate  (cytosol)
   Genes: ERJG_RS15580 or WP_001116585.1

7. thiamine-phosphate kinase, EC 2.7.4.16
   ATP + Thiamin monophosphate => ADP + Thiamine diphosphate  (cytosol)
   Genes: ERJG_RS07035 or WP_000742109.1

8. Thiamine-phosphate diphosphorylase
   2-Methyl-4-amino-5-hydroxymethylpyrimidine diphosphate + 4-Methyl-5-[2-(phosphonooxy)ethyl]-1,3-thiazole-2-carboxylate + 2 proton <=> Carbon dioxide + Diphosphate + Thiamin monophosphate  (cytosol)
   Genes: 656420.3.5038_5.peg

9. thiaminase, EC 3.5.99.2
   Water + Thiamin => 4-Amino-5-hydroxymethyl-2-methylpyrimidine + 4-Methyl-5-(2-hydroxyethyl)-thiazole + proton  (cytosol)
   Genes: WP_001237071.1 or ERJG_RS18000
   MetaNetX MNXR5106

10. hydroxyethylthiazole kinase, EC 2.7.1.50
   4-Methyl-5-(2-hydroxyethyl)-thiazole + ATP => 4-Methyl-5-(2-phosphoethyl)-thiazole + ADP + proton  (cytosol)
   Genes: ERJG_RS21260 or WP_001195625.1
   MetaNetX MNXR2946

11. 4-amino-2-methyl-5-phosphomethylpyrimidine synthetase
   5-amino-1-(5-phospho-D-ribosyl)imidazole + Water + Nicotinamide adenine dinucleotide => 4-Amino-2-methyl-5-phosphomethylpyrimidine + 2 Formate + 3 proton + Nicotinamide adenine dinucleotide - reduced  (cytosol)
   MetaNetX MNXR68362

12. 4-amino-2-methyl-5-phosphomethylpyrimidine synthetase
   5-amino-1-(5-phospho-D-ribosyl)imidazole + S-Adenosyl-L-methionine => 4-Amino-2-methyl-5-phosphomethylpyrimidine + carbon monoxide + 5-Deoxyadenosine + Formate + 2 proton + L-methionine  (cytosol)
   Genes: 656420.3.5037_16.peg

13. tRNA uracil 4-sulfurtransferase
   Adenylyl-[ThiS protein] + S-sulfanylcysteine-[IscS protein] + Nicotinamide adenine dinucleotide phosphate - reduced <=> AMP + HS-[IscS protein] + Nicotinamide adenine dinucleotide phosphate + Thiocarboxy-[ThiS protein]  (cytosol)
   Genes: 656420.3.3612_20.peg

14. Thiazole synthase
   1-deoxy-D-xylulose 5-phosphate + Iminoglycine + Thiocarboxy-[ThiS protein] <=> 2-[(2R,5Z)-2-Carboxy-4-methylthiazol-5(2H)-ylidene]ethyl phosphate + 2 Water + proton + [ThiS protein]  (cytosol)
   Genes: 656420.3.5041.peg

15. thiazole phosphate synthesis
   ATP + L-cysteine + 1-deoxy-D-xylulose 5-phosphate + L-tyrosine => 4-Hydroxy-benzyl alcohol + 4-Methyl-5-(2-phosphoethyl)-thiazole + L-alanine + AMP + Carbon dioxide + Water + proton + Diphosphate  (cytosol)
   Genes: ERJG_RS00760 and unknown gene and (WP_001166248.1 or ERJG_RS00765) and unknown gene and ERJG_RS00770 and unknown gene
   MetaNetX MNXR69971